One subsystem of 32040.0 (lanl/friendlyNets), a genome-scale metabolic model of Paracidovorax konjaci: 17 reactions and 29 genes.
The model file names no subsystems; reactions are grouped by the subsystem or pathway that their identifiers have in BiGG, VMH, KEGG or MetaCyc, so a group may be only a fragment of its pathway.

reaction | equation | compartment | EC | gene rule | PMID
D-Glyceraldehyde-3-phosphate:NAD+ oxidoreductase(phosphorylating) | NAD + Phosphate + Glyceraldehyde3-phosphate <=> 1,3-Bisphospho-D-glycerate + NADH + H+ | cytosol | 1.2.1.12, 1.2.1.59 | SFD89205.1 | -
ATP:3-phospho-D-glycerate 1-phosphotransferase | 3-Phosphoglycerate + ATP <=> ADP + 1,3-Bisphospho-D-glycerate | cytosol | 2.7.2.3 | SFD91015.1 | -
GTP:oxaloacetate carboxy-lyase (adding GTP;phosphoenolpyruvate-forming) | Oxaloacetate + GTP => CO2 + GDP + Phosphoenolpyruvate | cytosol | 4.1.1.32 | SFD72764.1 | -
2-phospho-D-glycerate hydro-lyase (phosphoenolpyruvate-forming) | 2-Phospho-D-glycerate <=> H2O + Phosphoenolpyruvate | cytosol | 4.2.1.11 | SFD38215.1 | -
beta-D-Glucose 6-phosphate ketol-isomerase | beta-D-Glucose 6-phosphate <=> D-fructose-6-phosphate | cytosol | 5.3.1.9 | SFD31888.1 | -
(S)-Lactate:NAD+ oxidoreductase | NAD + L-Lactate <=> NADH + Pyruvate + H+ | cytosol | 1.1.1.27 | SFE09011.1 or SFE05011.1 or SFD77492.1 or SFD82316.1 | -
ATP:pyruvate 2-O-phosphotransferase | ATP + Pyruvate => ADP + Phosphoenolpyruvate + H+ | cytosol | 2.7.1.40 | SFD89065.1 | -
pyruvate:thiamin diphosphate acetaldehydetransferase (decarboxylating) | Pyruvate + TPP + H+ => CO2 + 2-Hydroxyethyl-ThPP | cytosol | 1.2.4.1, 2.2.1.6, 4.1.1.1 | SFD36801.1 or (SFD65320.1 and SFD65306.1) or SFE29191.1 or SFD56277.1 | -
2-(alpha-Hydroxyethyl)thiamine diphosphate:lipoamide | Lipoamide + 2-Hydroxyethyl-ThPP <=> TPP + S-Acetyldihydrolipoamide | cytosol | 1.2.4.1 | SFE29191.1 or SFD56277.1 | -
rxn00544 | Acetaldehyde + TPP <=> 2-Hydroxyethyl-ThPP | cytosol | 4.1.1.1 | SFD36801.1 | -
acetyl-CoA:enzyme N6-(dihydrolipoyl)lysine S-acetyltransferase | Acetyl-CoA + Dihydrolipoamide <=> CoA + S-Acetyldihydrolipoamide | cytosol | 2.3.1.12 | SFE29211.1 or SFD64272.1 | -
D-glyceraldehyde-3-phosphate aldose-ketose-isomerase | Glyceraldehyde3-phosphate <=> Glycerone-phosphate | cytosol | 5.3.1.1 | SFD37152.1 | -
2-Phospho-D-glycerate 2,3-phosphomutase | 2-Phospho-D-glycerate <=> 3-Phosphoglycerate | cytosol | 5.4.2.1, 5.4.2.11, 5.4.2.12 | SFD46594.1 | -
Ethanol:NAD+ oxidoreductase | Ethanol + NAD <=> NADH + H+ + Acetaldehyde | cytosol | 1.1.1.1, 1.1.1.71 | SFD96427.1 or SFE02698.1 or SFD63486.1 | -
Acetaldehyde:NAD+ oxidoreductase | H2O + NAD + Acetaldehyde => NADH + Acetate + 2 H+ | cytosol | 1.2.1.3, 1.2.1.5 | SFD36950.1 or SFD57933.1 or SFD63503.1 or SFD52976.1 | -
Acetate:CoA ligase (AMP-forming) | ATP + CoA + Acetate => PPi + AMP + Acetyl-CoA + H+ | cytosol | 6.2.1.1 | SFD99760.1 or SFD64043.1 | -
alpha-D-Glucose 1-phosphate 1,6-phosphomutase | Glucose-1-phosphate <=> D-glucose-6-phosphate | cytosol | 5.4.2.2, 5.4.2.5 | SFD92438.1 | -

Genes: SFE29191.1, SFD56277.1, SFD36801.1, SFD89065.1, SFD89205.1, SFD36950.1, SFD57933.1, SFD63503.1, SFD52976.1, SFD72764.1, SFD31888.1, SFE09011.1, SFE05011.1, SFD77492.1, SFD82316.1, SFD37152.1, SFE29211.1, SFD64272.1, SFD91015.1, SFD46594.1, SFD96427.1, SFE02698.1, SFD63486.1, SFD65320.1, SFD65306.1, SFD38215.1, SFD99760.1, SFD64043.1, SFD92438.1

Subsystem: Glycolysis / Gluconeogenesis